A KEGG organism pathway
Organism: Yersinia pestis PBM19 (Prokaryotes > Bacteria > Enterobacteria > Yersinia)
The steps and any description are KEGG's general ones. This genome's genes are matched to them by orthology.

## Reaction sequence 1
1) Phosphatidate => CDP-diacylglycerol. CTP + Phosphatidate <=> Diphosphate + CDP-diacylglycerol (R01799, EC 2.7.7.41). Catalysed by phosphatidate cytidylyltransferase: cdsA (CH59_809), CH59_3255.
2) CDP-diacylglycerol => Phosphatidylserine. CDP-diacylglycerol + L-Serine <=> CMP + Phosphatidylserine (R01800, EC 2.7.8.8). Catalysed by CDP-diacylglycerol---serine O-phosphatidyltransferase: pssA (CH59_2790).
3) Phosphatidylserine => Phosphatidylethanolamine. Phosphatidylserine <=> Phosphatidylethanolamine + CO2 (R02055, EC 4.1.1.65). Catalysed by phosphatidylserine decarboxylase: psd (CH59_1499).

## Further reactions
* 1,2-Diacyl-sn-glycerol => Phosphatidate. ATP + 1,2-Diacyl-sn-glycerol <=> ADP + Phosphatidate (R02240, EC 2.7.1.107). Catalysed by diacylglycerol kinase (ATP): dgkA (CH59_1551).
* Phosphatidylcholine => 1-Acyl-sn-glycero-3-phosphocholine. Phosphatidylcholine + H2O <=> 1-Acyl-sn-glycero-3-phosphocholine + Fatty acid (R01315, EC 3.1.1.4). Catalysed by phospholipase A1/A2: pldA (CH59_1769).
* Phosphatidylcholine => 2-Acyl-sn-glycero-3-phosphocholine. Phosphatidylcholine + H2O <=> 2-Acyl-sn-glycero-3-phosphocholine + Fatty acid (R01316, EC 3.1.1.32). Catalysed by phospholipase A1/A2: pldA.
* sn-Glycero-3-phosphocholine => sn-Glycerol 3-phosphate + Choline. sn-Glycero-3-phosphocholine + H2O <=> Choline + sn-Glycerol 3-phosphate (R01030, EC 3.1.4.46). Catalysed by glycerophosphoryl diester phosphodiesterase: CH59_1727, CH59_1762.
* sn-Glycerol 3-phosphate <=> Glycerone phosphate. sn-Glycerol 3-phosphate + NAD+ <=> Glycerone phosphate + NADH + H+ (R00842, EC 1.1.1.94). Catalysed by glycerol-3-phosphate dehydrogenase (NAD(P)+): CH59_2162.
* 1-Acyl-sn-glycerol 3-phosphate => Phosphatidate. Phosphatidate + CoA <=> 1-Acyl-sn-glycerol 3-phosphate + Acyl-CoA (R02241, EC 2.3.1.51). Catalysed by 1-acyl-sn-glycerol-3-phosphate acyltransferase: plsC (CH59_1192).
* sn-Glycerol 3-phosphate <=> Glycerone phosphate. sn-Glycerol 3-phosphate + NADP+ <=> Glycerone phosphate + NADPH + H+ (R00844, EC 1.1.1.94). Catalysed by glycerol-3-phosphate dehydrogenase (NAD(P)+): CH59_2162.
* sn-Glycerol 3-phosphate <=> Glycerone phosphate. sn-Glycerol 3-phosphate + FAD <=> Glycerone phosphate + FADH2 (R00848, EC 1.1.5.3). Catalysed by glycerol-3-phosphate dehydrogenase: CH59_1884, glpA (CH59_1761); glycerol-3-phosphate dehydrogenase subunit B: glpB (CH59_1760); glycerol-3-phosphate dehydrogenase subunit C: glpC (CH59_1759).
* sn-Glycerol 3-phosphate => 1-Acyl-sn-glycerol 3-phosphate. sn-Glycerol 3-phosphate + Acyl-CoA <=> 1-Acyl-sn-glycerol 3-phosphate + CoA (R00851, EC 2.3.1.15). Catalysed by glycerol-3-phosphate O-acyltransferase: plsB (CH59_1552).
* sn-Glycerol 3-phosphate => 1-Acyl-sn-glycerol 3-phosphate. Acyl phosphate + sn-Glycerol 3-phosphate <=> 1-Acyl-sn-glycerol 3-phosphate + Orthophosphate (R12241, EC 2.3.1.275). Catalysed by acyl phosphate:glycerol-3-phosphate acyltransferase: plsY (CH59_1217).
* Phosphatidylserine => 2-Acyl-sn-glycero-3-phosphoserine. Phosphatidylserine + H2O <=> 2-Acyl-sn-glycero-3-phosphoserine + Fatty acid (R04034, EC 3.1.1.32). Catalysed by phospholipase A1/A2: pldA.
* Phosphatidylethanolamine => 1-Acyl-sn-glycero-3-phosphoethanolamine. Phosphatidylethanolamine + H2O <=> 1-Acyl-sn-glycero-3-phosphoethanolamine + Fatty acid (R02053, EC 3.1.1.4). Catalysed by phospholipase A1/A2: pldA.
* sn-Glycero-3-phosphoethanolamine => Ethanolamine + sn-Glycerol 3-phosphate. sn-Glycero-3-phosphoethanolamine + H2O <=> Ethanolamine + sn-Glycerol 3-phosphate (R01470, EC 3.1.4.46). Catalysed by glycerophosphoryl diester phosphodiesterase: CH59_1727, CH59_1762.
* Phosphatidylethanolamine => 2-Acyl-sn-glycero-3-phosphoethanolamine. Phosphatidylethanolamine + H2O <=> 2-Acyl-sn-glycero-3-phosphoethanolamine + Fatty acid (R02054, EC 3.1.1.32). Catalysed by phospholipase A1/A2: pldA.
* 2-Acyl-sn-glycero-3-phosphoethanolamine => Phosphatidylethanolamine. Acyl-[acyl-carrier protein] + 2-Acyl-sn-glycero-3-phosphoethanolamine <=> Acyl-carrier protein + Phosphatidylethanolamine (R04864, EC 2.3.1.40). Catalysed by acyl-[acyl-carrier-protein]-phospholipid O-acyltransferase / long-chain-fatty-acid--[acyl-carrier-protein] ligase: CH59_1070.
* CDP-diacylglycerol => Phosphatidate. CDP-diacylglycerol + H2O <=> CMP + Phosphatidate (R01797, EC 3.6.1.26). Catalysed by CDP-diacylglycerol pyrophosphatase: CH59_1935.
* CDP-diacylglycerol => Phosphatidylglycerophosphate. CDP-diacylglycerol + sn-Glycerol 3-phosphate <=> CMP + Phosphatidylglycerophosphate (R01801, EC 2.7.8.5). Catalysed by CDP-diacylglycerol---glycerol-3-phosphate 3-phosphatidyltransferase: pgsA (CH59_3299).
* Phosphatidylglycerophosphate => Phosphatidylglycerol. Phosphatidylglycerophosphate + H2O <=> Phosphatidylglycerol + Orthophosphate (R02029, EC 3.1.3.27). Catalysed by phosphatidylglycerophosphatase A: pgpA (CH59_2881); phosphatidylglycerophosphatase B: CH59_3897; phosphatidylglycerophosphatase C: CH59_3149.
* Phosphatidylglycerol => Cardiolipin. 2 Phosphatidylglycerol <=> Cardiolipin + Glycerol (R07390, EC 2.7.8.-). Catalysed by cardiolipin synthase A/B: cls (CH59_3931).

## Other genes on the map
* CH59_1765: prolyl oligopeptidase family protein [K01048; EC 3.1.1.5]

## Compounds on the reference map, across all species
Acyl-CoA; L-Serine; Acetaldehyde; sn-Glycerol 3-phosphate; Glycerone phosphate; Choline; Phosphatidylcholine; Ethanolamine; CDP-diacylglycerol; CDP-choline; Phosphatidylglycerol; Ethanolamine phosphate; Phosphatidylethanolamine; Phosphatidate; CDP-glycerol; CDP-ethanolamine; Choline phosphate; sn-Glycerol 1-phosphate; 1,2-Diacyl-sn-glycerol; sn-Glycero-3-phosphocholine; 1-Acyl-sn-glycerol 3-phosphate; 1-Phosphatidyl-D-myo-inositol; N-Methylethanolamine phosphate; sn-Glycero-3-phosphoethanolamine; Phosphatidyl-N-methylethanolamine; Acetylcholine; Phosphatidylserine; Acylglycerone phosphate; 1-Acylglycerophosphoinositol; L-Serine-phosphoethanolamine; Phosphatidylglycerophosphate; 2-Acyl-sn-glycerol 3-phosphate; 1-Acyl-sn-glycero-3-phosphocholine; 2-Acyl-sn-glycero-3-phosphocholine; Phosphatidyl-N-dimethylethanolamine; 1-Acyl-sn-glycero-3-phosphoethanolamine; 3-(O-Geranylgeranyl)-sn-glycerol 1-phosphate; 2,3-Bis-(O-geranylgeranyl)-sn-glycerol 1-phosphate; 2-Acyl-sn-glycero-3-phosphoethanolamine; 2-Acyl-sn-glycero-3-phosphoserine; Aminoacyl-phosphatidylglycerol; Cardiolipin; Triethanolamine; Diethanolamine; Phosphodimethylethanolamine; CDP-2,3-bis-(O-geranylgeranyl)-sn-glycerol; 1-Acyl-sn-glycero-3-phosphoserine; 1-Acyl-sn-glycero-3-phosphoglycerol; Monolysocardiolipin; Diacylglycerylhomoserine; Diacylglyceryl-N,N,N-trimethylhomoserine; 2,3-Bis-(O-geranylgeranyl)-sn-glycero-1-phospho-L-serine; 2,3-Bis-(O-phytanyl)-sn-glycerol 1-phosphate; Heptaprenylglyceryl phosphate; Heptaprenylglycerol; Diacetylheptaprenylglycerol

This pathway is Glycerophospholipid metabolism - Yersinia pestis PBM19.
KEGG pathway ypw00564
Class: Metabolism > Lipid metabolism

## Modules complete in this genome
* Phosphatidylethanolamine (PE) biosynthesis, PA => PS => PE (M00093)

## Related pathways
* Glycolysis / Gluconeogenesis; Glycine, serine and threonine metabolism; Glycerolipid metabolism; Inositol phosphate metabolism; Ether lipid metabolism; Pyruvate metabolism
